AGORA2 Enterococcus faecalis ATCC 27959: Cell wall biosynthesis
Organism: Enterococcus faecalis ATCC 27959
60 reactions and 49 genes.

reaction | equation | compartment | EC | gene rule | PMID
ADDGAL: dTDP-4-amino-4,6-dideoxy-D-glucose ammonia-lyase(dTDP-3-oxo-4,6-dideoxy-D-glucose-forming) | dTDP-4-amino-4,6-dideoxy-D-galactose ⇌ dTDP-3-oxo-4,6-dideoxy-D-glucose + Ammonium | cytosol | - | WP_002363108.1 or WP_002364548.1 or UOA_RS17015 or UOA_RS04645 | -
CDPEAS: R07384 | CMP + 2 H+ + Plasmenylethanolamine ⇌ 1-Alkenyl-2-acylglycerol + CDP-ethanolamine(1-) | cytosol | - | UOA_RS06500 or WP_002355894.1 | -
CDPGLYCGPT: CDP-glycerol polyglycerophosphate glycerophosphotransferase | N-Acetyl-beta-D-mannosaminyl-1,4-N-acetyl-D- glucosaminyldiphosphoundecaprenol + 45 CDPglycerol ⇌ 45 CMP + 45 H+ + Prenol-45n teichoic acid | cytosol | - | UOA_RS11485 and unknown gene | -
ALAPGPL: D-alanine-polyphosphoribitol ligase | 45 D-alanine + 45 ATP + Prenol-45n teichoic acid → 45 AMP + 45 H2O + 45 Diphosphate + Prenol-45n teichoic acid-alanine substituted | cytosol | - | UOA_RS13525 and UOA_RS13510 and (WP_002356389.1 or UOA_RS13515) and UOA_RS13520 | -
TECAAE: Teichoic acid D-alanine substituted export | Peptidoglycan polymer (n-1 subunits) + Prenol-45n teichoic acid-alanine substituted ⇌ glycerol teichoic acid (n=45), linked, D-ala substituted + Undecaprenyl phosphate | cytosol | - | UOA_RS11560 and UOA_RS11555 | -
ACGAMT: UDP-N-acetylglucosamine:undecaprenylphosphate N-acetylglucosamine -1-phosphate transferase | UDP-N-acetyl-alpha-D-glucosamine(2-) + Undecaprenyl phosphate → UMP + Undecaprenyl diphospho N-acetyl-glucosamine | cytosol | 2.7.8.33 | UOA_RS11615 or (WP_002356916.1 or WP_002385799.1) | -
TECA4S: Minor teichoic acid synthesis (n=30) | H2O + 30 UDP-N-acetyl-D-galactosamine(2-) + 30 UDPglucose ⇌ minor teichoic acid (acetylgalactosamine glucose phosphate, n=30) + 30 UDP + 30 UMP | cytosol | - | - | -
PAPPT2: phospho-N-acetylmuramoyl-pentapeptide-transferase (gamma-glutamate) | UDP-N-acetylmuramoyl-L-alanyl-gamma-D-glutamyl-L-lysyl-D-alanyl-D-alanine + Undecaprenyl phosphate → Undecaprenyl-diphospho-N-acetylmuramoyl-L-alanyl-gamma-D-glutamyl-L-lysyl-D-alanyl-D-alanine + UMP | cytosol | 2.7.8.13 | UOA_RS06500 or WP_002355894.1 | -
UAGPT2: UDP-N-acetylglucosamine-N-acetylmuramyl-(pentapeptide)pyrophosphoryl-undecaprenol N-acetylglucosamine transferase | Undecaprenyl-diphospho-N-acetylmuramoyl-L-alanyl-gamma-D-glutamyl-L-lysyl-D-alanyl-D-alanine + UDP-N-acetyl-alpha-D-glucosamine(2-) → H+ + Undecaprenyl-diphospho-N-acetylmuramoyl-(N-acetylglucosamine)-L-alanyl-gamma-D-glutamyl-L-lysyl-D-alanyl-D-alanine + UDP | cytosol | 2.4.1.227 | UOA_RS06510 or WP_002355896.1 | -
GLNSP2: glutamine synthetase (uaaGgla) | ATP + Ammonium + Undecaprenyl-diphospho-N-acetylmuramoyl-(N-acetylglucosamine)-L-alanyl-gamma-D-glutamyl-L-lysyl-D-alanyl-D-alanine → ADP + H+ + phosphate + Undecaprenyl-diphospho-N-acetylmuramoyl-(N-acetylglucosamine)-L-alanyl-D-isoglutaminyl-L-lysyl-D-alanyl-D-alanine | cytosol | 6.3.1.2 | UOA_RS11440 | -
PAPPT3: phospho-N-acetylmuramoyl-pentapeptide-transferase (meso-2,6-diaminopimelate) | Undecaprenyl phosphate + UDP-N-acetylmuramoyl-L-alanyl-D-glutamyl-meso-2,6-diaminopimeloyl-D-alanyl-D-alanine → Undecaprenyl-diphospho-N-acetylmuramoyl-L-alanyl-D-glutamyl-meso-2,6-diaminopimeloyl-D-alanyl-D-alanine + UMP | cytosol | 2.7.8.13 | UOA_RS06500 or WP_002355894.1 | -
UAGPT3: UDP-N-acetylglucosamine-N-acetylmuramyl-(pentapeptide)pyrophosphoryl-undecaprenol N-acetylglucosamine transferase | UDP-N-acetyl-alpha-D-glucosamine(2-) + Undecaprenyl-diphospho-N-acetylmuramoyl-L-alanyl-D-glutamyl-meso-2,6-diaminopimeloyl-D-alanyl-D-alanine → H+ + Undecaprenyl-diphospho-N-acetylmuramoyl-(N-acetylglucosamine)-L-ala-D-glu-meso-2,6-diaminopimeloyl-D-ala-D-ala + UDP | cytosol | 2.4.1.227 | UOA_RS06510 or WP_002355896.1 | -
GLNSP3: glutamine synthetase (uaagmda) | ATP + Ammonium + Undecaprenyl-diphospho-N-acetylmuramoyl-(N-acetylglucosamine)-L-ala-D-glu-meso-2,6-diaminopimeloyl-D-ala-D-ala → ADP + H+ + phosphate + Undecaprenyl-diphospho-N-acetylmuramoyl-(N-acetylglucosamine)-L-alanyl-D-glutaminyl-meso-2,6-diaminopimeloyl-D-alanyl-D-alanine | cytosol | 6.3.1.2 | UOA_RS11440 | -
PEPGLY: Peptidoglycan subunit synthesis | Peptidoglycan polymer (n-1 subunits) + H+ + Undecaprenyl-diphospho-N-acetylmuramoyl-(N-acetylglucosamine)-L-ala-D-glu-meso-2,6-diaminopimeloyl-D-ala-D-ala → Peptidoglycan polymer (n subunits) + CO2 + Undecaprenyl diphosphate | cytosol | - | UOA_RS09945 or UOA_RS07375 or UOA_RS04990 | -
UDCPDP: undecaprenyl-diphosphatase | H2O + Undecaprenyl diphosphate → H+ + phosphate + Undecaprenyl phosphate | cytosol | 3.6.1.27 | UOA_RS12285 or WP_002356708.1 | -
TECAGE: Teichoic acid glucose substituted export | Peptidoglycan polymer (n-1 subunits) + Prenol-45n teichoic acid-glucose substituted ⇌ glycerol teichoic acid (n=45), linked, glucose substituted + Undecaprenyl phosphate | cytosol | - | UOA_RS11555 and UOA_RS11560 | -
TECAUE: Teichoic acid unsubstituted export | Peptidoglycan polymer (n-1 subunits) + Prenol-45n teichoic acid ⇌ glycerol teichoic acid (n=45), linked, unsubstituted + Undecaprenyl phosphate | cytosol | - | UOA_RS11555 and UOA_RS11560 | -
PGPGT: Polyglycerol-phosphate alpha-glucosyltransferase | Prenol-45n teichoic acid + 45 UDPglucose ⇌ 45 H+ + Prenol-45n teichoic acid-glucose substituted + 45 UDP | cytosol | - | - | -
ETHAAL: Ethanolamine ammonia-lyase | Ethanolamine → Acetaldehyde + Ammonium | cytosol | 4.3.1.7 | UOA_RS09420 or (UOA_RS09415 or WP_002363986.1) or (UOA_RS11905 or WP_002356808.1) | -
G1PACT: glucosamine-1-phosphate N-acetyltransferase | Acetyl-CoA + D-Glucosamine 1-phosphate → N-Acetyl-D-glucosamine 1-phosphate + CoA + H+ | cytosol | 2.3.1.157 | 1158676.3.2640_5_4.peg | -
GLNSP1: glutamine synthetase (uaaAgld) | ATP + Ammonium + Undecaprenyl-diphospho-N-acetylmuramoyl-(N-acetylglucosamine)-L-alanyl-D-glutamyl-L-lysyl-D-alanyl-D-alanine → ADP + H+ + phosphate + Undecaprenyl-diphospho-N-acetylmuramoyl-(N-acetylglucosamine)-L-alanyl-D-glutaminyl-L-lysyl-D-alanyl-D-alanine | cytosol | 6.3.1.2 | UOA_RS11440 | -
HDG3PACT: Hexadecanoyl(palmitoyl)-glycerol-3-phosphate O-acyltransferase | Glycerol 3-phosphate + fa6coa,Iso-C16:0 CoA Isohexadecanoyl-CoA ⇌ 1-hexadecanoyl-sn-glycerol 3-phosphate + CoA | cytosol | - | WP_002360243.1 or (UOA_RS15460 and UOA_RS09475) | -
PGAMT: phosphoglucosamine mutase | D-Glucosamine 1-phosphate ⇌ D-Glucosamine 6-phosphate | cytosol | 5.4.2.10 | 1158676.3.1583_3.peg or 1158676.3.1744_3.peg or 1158676.3.337_3.peg | -
SGAT: Stearoyl-glycerol-3-phosphate O-acyltransferase | Glycerol 3-phosphate + Stearoyl-CoA (n-C18:0CoA) → 1-octadecanoyl-sn-glycerol 3-phosphate + CoA | cytosol | - | WP_002360243.1 or (UOA_RS15460 and UOA_RS09475) | -
TDG3PACT: Tetradecanoyl-CoA(myristoyl)-glycerol-3-phosphate O-acyltransferase | Glycerol 3-phosphate + Tetradecanoyl-CoA (n-C14:0CoA) ⇌ 1-tetradecanoyl-sn-glycerol 3-phosphate + CoA | cytosol | - | WP_002360243.1 or (UOA_RS09475 and UOA_RS15460) | -
TDPDRE: DTDP-4-Dehydrorhamnose 3, 5-Epimerase | dTDP-4-dehydro-6-deoxy-alpha-D-glucose(2-) → dTDP-4-dehydro-6-deoxy-L-mannose(2-) | cytosol | 5.1.3.13 | UOA_RS11590 or WP_002356893.1 | -
TECA1S140: myristoyl-lipoteichoic acid synthesis (n=24), linked, unsubstituted | 24 CDPglycerol + Diglucosyl-1,2 dimyristoylglycerol ⇌ 24 CMP + 24 H+ + Myristoyllipoteichoic acid (n=24), linked, unsubstituted | cytosol | 2.7.8.12 | UOA_RS11485 | -
TECA3S140: Myristoyl-lipoteichoic acid synthesis n=24 unlinked D-alanine substituted | 24 D-alanine + 24 ATP + Myristoyllipoteichoic acid (n=24), linked, unsubstituted → 24 AMP + 24 H2O + Myristoyllipoteichoic acid (n=24), linked, D-alanine substituted + 24 Diphosphate | cytosol | - | UOA_RS13510 | -
TECA5S140: myristoyl-lipoteichoic acid synthesis (n=24), linked, N-acetylglucosamine substituted | Myristoyllipoteichoic acid (n=24), linked, unsubstituted + 24 UDP-N-acetyl-alpha-D-glucosamine(2-) ⇌ 24 H+ + Myristoyllipoteichoic acid (n=24), linked, N-acetyl-D-glucosamine + 24 UDP | cytosol | 2.7.8.- | UOA_RS11615 | -
TECA1S160: palmitoyl-lipoteichoic acid synthesis (n=24), linked, unsubstituted | 24 CDPglycerol + Diglucosyl-1,2 dipalmitoylglycerol ⇌ 24 CMP + 24 H+ + Palmitoyllipoteichoic acid (n=24), linked, unsubstituted | cytosol | 2.7.8.12 | UOA_RS11485 | -
TECA3S160: Palmitoyl-lipoteichoic acid synthesis n=24 unlinked D-alanine substituted | 24 D-alanine + 24 ATP + Palmitoyllipoteichoic acid (n=24), linked, unsubstituted → 24 AMP + 24 H2O + Palmitoyllipoteichoic acid (n=24), linked, D-alanine substituted + 24 Diphosphate | cytosol | - | UOA_RS13510 | -
TECA5S160: palmitoyl-lipoteichoic acid synthesis (n=24), linked, N-acetylglucosamine substituted | Palmitoyllipoteichoic acid (n=24), linked, unsubstituted + 24 UDP-N-acetyl-alpha-D-glucosamine(2-) ⇌ 24 H+ + Palmitoyllipoteichoic acid (n=24), linked, N-acetyl-D-glucosamine + 24 UDP | cytosol | 2.7.8.- | UOA_RS11615 | -
TECA1S180: stearoyl-lipoteichoic acid synthesis (n=24), linked, unsubstituted | 24 CDPglycerol + Diglucosyl-1,2 distearoylglycerol ⇌ 24 CMP + 24 H+ + Stearoyllipoteichoic acid (n=24), linked, unsubstituted | cytosol | 2.7.8.12 | UOA_RS11485 | -
TECA3S180: Stearoyl-lipoteichoic acid synthesis n=24 unlinked D-alanine substituted | 24 D-alanine + 24 ATP + Stearoyllipoteichoic acid (n=24), linked, unsubstituted → 24 AMP + 24 H2O + 24 Diphosphate + Stearoyllipoteichoic acid (n=24), linked, D-alanine substituted | cytosol | - | UOA_RS13510 | -
TECA5S180: stearoyl-lipoteichoic acid synthesis (n=24), linked, N-acetylglucosamine substituted | Stearoyllipoteichoic acid (n=24), linked, unsubstituted + 24 UDP-N-acetyl-alpha-D-glucosamine(2-) ⇌ 24 H+ + Stearoyllipoteichoic acid (n=24), linked, N-acetyl-D-glucosamine + 24 UDP | cytosol | 2.7.8.- | UOA_RS11615 | -
TECA1SAI15: anteisopentadecanoyl-lipoteichoic acid synthesis (n=24), linked, unsubstituted | 24 CDPglycerol + Diglucosyl-1,2 dianteisopentadecanoylglycerol ⇌ Anteisopentadecanoyllipoteichoic acid (n=24), linked, unsubstituted + 24 CMP + 24 H+ | cytosol | 2.7.8.12 | UOA_RS11485 | -
TECA3SAI15: Anteisopentadecanoyl-lipoteichoic acid synthesis n=24 unlinked D-alanine substituted | Anteisopentadecanoyllipoteichoic acid (n=24), linked, unsubstituted + 24 D-alanine + 24 ATP → Anteisopentadecanoyllipoteichoic acid (n=24), linked, D-alanine substituted + 24 AMP + 24 H2O + 24 Diphosphate | cytosol | - | UOA_RS13510 | -
TECA5SAI15: anteisopentadecanoyl-lipoteichoic acid synthesis (n=24), linked, N-acetylglucosamine substituted | Anteisopentadecanoyllipoteichoic acid (n=24), linked, unsubstituted + 24 UDP-N-acetyl-alpha-D-glucosamine(2-) ⇌ Anteisopentadecanoyllipoteichoic acid (n=24), linked, N-acetyl-D-glucosamine + 24 H+ + 24 UDP | cytosol | 2.7.8.- | UOA_RS11615 | -
TECA1SAI17: anteisoheptadecanoyl-lipoteichoic acid synthesis (n=24), linked, unsubstituted | 24 CDPglycerol + Diglucosyl-1,2 dianteisoheptadecanoylglycerol ⇌ Anteisoheptadecanoyllipoteichoic acid (n=24), linked, unsubstituted + 24 CMP + 24 H+ | cytosol | 2.7.8.12 | UOA_RS11485 | -
TECA3SAI17: Anteisoheptadecanoyl-lipoteichoic acid synthesis n=24 unlinked D-alanine substituted | Anteisoheptadecanoyllipoteichoic acid (n=24), linked, unsubstituted + 24 D-alanine + 24 ATP → Anteisoheptadecanoyllipoteichoic acid (n=24), linked, D-alanine substituted + 24 AMP + 24 H2O + 24 Diphosphate | cytosol | - | UOA_RS13510 | -
TECA5SAI17: anteisoheptadecanoyl-lipoteichoic acid synthesis (n=24), linked, N-acetylglucosamine substituted | Anteisoheptadecanoyllipoteichoic acid (n=24), linked, unsubstituted + 24 UDP-N-acetyl-alpha-D-glucosamine(2-) ⇌ Anteisoheptadecanoyllipoteichoic acid (n=24), linked, N-acetyl-D-glucosamine + 24 H+ + 24 UDP | cytosol | 2.7.8.- | UOA_RS11615 | -
TECA1SI14: isotetradecanoyl-lipoteichoic acid synthesis (n=24), linked, unsubstituted | 24 CDPglycerol + Diglucosyl-1,2 diisotetradecanoylglycerol ⇌ 24 CMP + 24 H+ + Isotetradecanoyllipoteichoic acid (n=24), linked, unsubstituted | cytosol | 2.7.8.12 | UOA_RS11485 | -
TECA3SI14: Isotetradecanoyl-lipoteichoic acid synthesis n=24 unlinked D-alanine substituted | 24 D-alanine + 24 ATP + Isotetradecanoyllipoteichoic acid (n=24), linked, unsubstituted → 24 AMP + 24 H2O + Isotetradecanoyllipoteichoic acid (n=24), linked, D-alanine substituted + 24 Diphosphate | cytosol | - | UOA_RS13510 | -
TECA5SI14: isotetradecanoyl-lipoteichoic acid synthesis (n=24), linked, N-acetylglucosamine substituted | Isotetradecanoyllipoteichoic acid (n=24), linked, unsubstituted + 24 UDP-N-acetyl-alpha-D-glucosamine(2-) ⇌ 24 H+ + Isotetradecanoyllipoteichoic acid (n=24), linked, N-acetyl-D-glucosamine + 24 UDP | cytosol | 2.7.8.- | UOA_RS11615 | -
TECA1SI15: isopentadecanoyl-lipoteichoic acid synthesis (n=24), linked, unsubstituted | 24 CDPglycerol + Diglucosyl-1,2 diisopentadecanoylglycerol ⇌ 24 CMP + 24 H+ + Isopentadecanoyllipoteichoic acid (n=24), linked, unsubstituted | cytosol | 2.7.8.12 | UOA_RS11485 | -
TECA3SI15: Isopentadecanoyl-lipoteichoic acid synthesis n=24 unlinked D-alanine substituted | 24 D-alanine + 24 ATP + Isopentadecanoyllipoteichoic acid (n=24), linked, unsubstituted → 24 AMP + 24 H2O + Isopentadecanoyllipoteichoic acid (n=24), linked, D-alanine substituted + 24 Diphosphate | cytosol | - | UOA_RS13510 | -
TECA5SI15: isopentadecanoyl-lipoteichoic acid synthesis (n=24), linked, N-acetylglucosamine substituted | Isopentadecanoyllipoteichoic acid (n=24), linked, unsubstituted + 24 UDP-N-acetyl-alpha-D-glucosamine(2-) ⇌ 24 H+ + Isopentadecanoyllipoteichoic acid (n=24), linked, N-acetyl-D-glucosamine + 24 UDP | cytosol | 2.7.8.- | UOA_RS11615 | -
TECA1SI16: isohexadecanoyl-lipoteichoic acid synthesis (n=24), linked, unsubstituted | 24 CDPglycerol + Diglucosyl-1,2 diisohexadecanoylglycerol ⇌ 24 CMP + 24 H+ + Isohexadecanoyllipoteichoic acid (n=24), linked, unsubstituted | cytosol | 2.7.8.12 | UOA_RS11485 | -
TECA3SI16: Isohexadecanoyl-lipoteichoic acid synthesis n=24 unlinked D-alanine substituted | 24 D-alanine + 24 ATP + Isohexadecanoyllipoteichoic acid (n=24), linked, unsubstituted → 24 AMP + 24 H2O + Isohexadecanoyllipoteichoic acid (n=24), linked, D-alanine substituted + 24 Diphosphate | cytosol | - | UOA_RS13510 | -
TECA5SI16: isohexadecanoyl-lipoteichoic acid synthesis (n=24), linked, N-acetylglucosamine substituted | Isohexadecanoyllipoteichoic acid (n=24), linked, unsubstituted + 24 UDP-N-acetyl-alpha-D-glucosamine(2-) ⇌ 24 H+ + Isohexadecanoyllipoteichoic acid (n=24), linked, N-acetyl-D-glucosamine + 24 UDP | cytosol | 2.7.8.- | UOA_RS11615 | -
TECA1SI17: isoheptadecanoyl-lipoteichoic acid synthesis (n=24), linked, unsubstituted | 24 CDPglycerol + Diglucosyl-1,2 diisoheptadecanoylglycerol ⇌ 24 CMP + 24 H+ + Isoheptadecanoyllipoteichoic acid (n=24), linked, unsubstituted | cytosol | 2.7.8.12 | UOA_RS11485 | -
TECA3SI17: Isoheptadecanoyl-lipoteichoic acid synthesis n=24 unlinked D-alanine substituted | 24 D-alanine + 24 ATP + Isoheptadecanoyllipoteichoic acid (n=24), linked, unsubstituted → 24 AMP + 24 H2O + Isoheptadecanoyllipoteichoic acid (n=24), linked, D-alanine substituted + 24 Diphosphate | cytosol | - | UOA_RS13510 | -
TECA5SI17: isoheptadecanoyl-lipoteichoic acid synthesis (n=24), linked, N-acetylglucosamine substituted | Isoheptadecanoyllipoteichoic acid (n=24), linked, unsubstituted + 24 UDP-N-acetyl-alpha-D-glucosamine(2-) ⇌ 24 H+ + Isoheptadecanoyllipoteichoic acid (n=24), linked, N-acetyl-D-glucosamine + 24 UDP | cytosol | 2.7.8.- | UOA_RS11615 | -
UAPGR: UDP-N-acetylenolpyruvoylglucosamine reductase | H+ + NADPH + UDP-N-acetyl-3-O-(1-carboxyvinyl)-D-glucosamine → NADP+ + UDP-N-acetylmuramate | cytosol | 1.1.1.158 | UOA_RS13450 or WP_002356404.1 | -
UAMAS: UDP-N-acetylmuramoyl-L-alanine synthetase | L-alanine + ATP + UDP-N-acetylmuramate → ADP + H+ + phosphate + UDP-N-acetylmuramoyl-L-alanine | cytosol | 6.3.2.8 | UOA_RS10530 | -
UAMAGS: UDP-N-acetylmuramoyl-L-alanyl-D-glutamate synthetase | ATP + D-Glutamate + UDP-N-acetylmuramoyl-L-alanine → ADP + H+ + phosphate + UDP-N-acetylmuramoyl-L-alanyl-D-glutamate | cytosol | 6.3.2.9 | UOA_RS06505 or WP_002358885.1 | -
AMAGLL: UDP-N-acetylmuramoyl-L-alanyl-D-glutamate:L-lysine ligase | ATP + L-lysine + UDP-N-acetylmuramoyl-L-alanyl-D-glutamate ⇌ ADP + H+ + phosphate + UDP-N-acetylmuramoyl-L-alanyl-alpha-D-glutamyl-L-lysine | cytosol | - | WP_002385677.1 or UOA_RS13725 | -
UAAGDS: UDP-N-acetylmuramoyl-L-alanyl-D-glutamyl-meso-2,6-diaminopimelate synthetase | meso-2,6-Diaminoheptanedioate + ATP + UDP-N-acetylmuramoyl-L-alanyl-D-glutamate → ADP + H+ + phosphate + UDP-N-acetylmuramoyl-L-alanyl-D-gamma-glutamyl-meso-2,6-diaminopimelate | cytosol | 6.3.2.13 | WP_002371398.1 | -
UGMDDS: UDP-N-acetylmuramoyl-L-alanyl-D-glutamyl-meso-2,6-diaminopimeloyl-D-alanyl-D-alanine synthetase | D-Alanyl-D-alanine + ATP + UDP-N-acetylmuramoyl-L-alanyl-D-gamma-glutamyl-meso-2,6-diaminopimelate → ADP + H+ + phosphate + UDP-N-acetylmuramoyl-L-alanyl-D-glutamyl-meso-2,6-diaminopimeloyl-D-alanyl-D-alanine | cytosol | 6.3.2.15 | WP_002355722.1 | -
UDCPDPS: Undecaprenyl diphosphate synthase | Farnesyl diphosphate + 8 Isopentenyl diphosphate → 8 Diphosphate + Undecaprenyl diphosphate | cytosol | 2.5.1.31 | UOA_RS12505 | -